AGORA2 Enterococcus faecium E1590: Transport, extracellular
Organism: Enterococcus faecium E1590
158 reactions and 201 genes.

1. 1,2 diacylglycerol transport (extracellular to cytoplasm, n-C18:0)
   1,2-Diacyl-sn-glycerol (dioctadecanoyl, n-C18:0) [extracellular space] -> 1,2-Diacyl-sn-glycerol (dioctadecanoyl, n-C18:0) [cytosol]

2. 1,5-Diaminopentane (cadaverine) export
   1,5-Diaminopentane [cytosol] -> 1,5-Diaminopentane [extracellular space]

3. 2-Oxobutanoate transport via proton symport, reversible
   2-Oxobutanoate [extracellular space] + H+ [extracellular space] <-> 2-Oxobutanoate [cytosol] + H+ [cytosol]

4. Acetaldehyde Reversible Transport
   Acetaldehyde [extracellular space] <-> Acetaldehyde [cytosol]

5. N-acetylglucosamine transport via proton symport irreversible
   N-acetyl-D-glucosamine [extracellular space] + H+ [extracellular space] -> N-acetyl-D-glucosamine [cytosol] + H+ [cytosol]

6. N-Acetyl-D-glucosamine transport via PEP:Pyr PTS, EC 2.7.1.69
   N-acetyl-D-glucosamine [extracellular space] + Phosphoenolpyruvate [cytosol] -> N-acetyl-D-glucosamine 6-phosphate(2-) [cytosol] + Pyruvate [cytosol]
   Genes: OIE_RS18620 and OIE_RS18620 and unknown gene and OIE_RS06895

7. R acetoin diffusion
   (R)-Acetoin [extracellular space] <-> (R)-Acetoin [cytosol]

8. acetate transporter
   Acetate [extracellular space] <-> Acetate [cytosol]

9. Adenosine Transport Cnt3
   Adenosine [extracellular space] + H+ [extracellular space] <-> Adenosine [cytosol] + H+ [cytosol]

10. L-alanyl-L-aspartate transport via ABC system
   L-alanyl-L-aspartate [extracellular space] + ATP [cytosol] + H2O [cytosol] -> ADP [cytosol] + L-alanyl-L-aspartate [cytosol] + H+ [cytosol] + phosphate [cytosol]
   Genes: (OIE_RS15020 or OIE_RS14520 or OIE_RS17055) or (OIE_RS17065 or OIE_RS14510 or OIE_RS15030) or (OIE_RS17060 or OIE_RS14515 or OIE_RS15015) or (OIE_RS15035 or OIE_RS17080 or OIE_RS14500)

11. L-alanyl-L-glutamine transport via ABC system
   L-alanyl-L-glutamine [extracellular space] + ATP [cytosol] + H2O [cytosol] -> ADP [cytosol] + L-alanyl-L-glutamine [cytosol] + H+ [cytosol] + phosphate [cytosol]
   Genes: (OIE_RS17055 or OIE_RS14520 or OIE_RS15020) or (OIE_RS17065 or OIE_RS14510 or OIE_RS15030) or (OIE_RS14515 or OIE_RS15015 or OIE_RS17060) or (OIE_RS17080 or OIE_RS14500 or OIE_RS15035)

12. L-alanyl-L-glutamate transport via ABC system
   L-alanyl-L-glutamate [extracellular space] + ATP [cytosol] + H2O [cytosol] -> ADP [cytosol] + L-alanyl-L-glutamate [cytosol] + H+ [cytosol] + phosphate [cytosol]
   Genes: (OIE_RS17055 or OIE_RS14520 or OIE_RS15020) or (OIE_RS17065 or OIE_RS14510 or OIE_RS15030) or (OIE_RS17060 or OIE_RS14515 or OIE_RS15015) or (OIE_RS15035 or OIE_RS14500 or OIE_RS17080)

13. L-alanylglycine transport via ABC system
   L-alanylglycine [extracellular space] + ATP [cytosol] + H2O [cytosol] -> ADP [cytosol] + L-alanylglycine [cytosol] + H+ [cytosol] + phosphate [cytosol]
   Genes: (OIE_RS14520 or OIE_RS17055 or OIE_RS15020) or (OIE_RS15030 or OIE_RS14510 or OIE_RS17065) or (OIE_RS15015 or OIE_RS14515 or OIE_RS17060) or (OIE_RS15035 or OIE_RS14500 or OIE_RS17080)

14. L-alanyl-L-histidine transport via ABC system
   L-alanyl-L-histidine [extracellular space] + ATP [cytosol] + H2O [cytosol] -> ADP [cytosol] + L-alanyl-L-histidine [cytosol] + H+ [cytosol] + phosphate [cytosol]
   Genes: (OIE_RS14520 or OIE_RS17055 or OIE_RS15020) or (OIE_RS17065 or OIE_RS15030 or OIE_RS14510) or (OIE_RS17060 or OIE_RS15015 or OIE_RS14515) or (OIE_RS15035 or OIE_RS17080 or OIE_RS14500)

15. L-alanyl-L-leucine transport via ABC system
   L-alanyl-L-leucine [extracellular space] + ATP [cytosol] + H2O [cytosol] -> ADP [cytosol] + L-alanyl-L-leucine [cytosol] + H+ [cytosol] + phosphate [cytosol]
   Genes: (OIE_RS14520 or OIE_RS17055 or OIE_RS15020) or (OIE_RS15030 or OIE_RS14510 or OIE_RS17065) or (OIE_RS17060 or OIE_RS15015 or OIE_RS14515) or (OIE_RS14500 or OIE_RS17080 or OIE_RS15035)

16. Transport of Alanine via Pat4
   L-alanine [extracellular space] <-> L-alanine [cytosol]
   Genes: 1138901.3.803.peg or 1138901.3.1770.peg

17. L-alanyl-L-threonine transport via ABC system
   L-alanyl-L-threonine [extracellular space] + ATP [cytosol] + H2O [cytosol] -> ADP [cytosol] + L-alanyl-L-threonine [cytosol] + H+ [cytosol] + phosphate [cytosol]
   Genes: (OIE_RS15020 or OIE_RS17055 or OIE_RS14520) or (OIE_RS17065 or OIE_RS15030 or OIE_RS14510) or (OIE_RS14515 or OIE_RS15015 or OIE_RS17060) or (OIE_RS15035 or OIE_RS17080 or OIE_RS14500)

18. arbutin transport via PEP:Pyr PTS
   Arbutin [extracellular space] + Phosphoenolpyruvate [cytosol] -> Arbutin 6-phosphate [cytosol] + Pyruvate [cytosol]
   Genes: unknown gene and (OIE_RS10680 or OIE_RS09575) and (OIE_RS10680 or OIE_RS09575) and (OIE_RS10680 or OIE_RS09575) and OIE_RS06895

19. L-arabinose transport via ABC system, EC 3.6.3.17
   L-arabinose [extracellular space] + ATP [cytosol] + H2O [cytosol] -> ADP [cytosol] + L-arabinose [cytosol] + H+ [cytosol] + phosphate [cytosol]
   Genes: ((OIE_RS19270 or OIE_RS20900) and (OIE_RS19265 or OIE_RS20890) and (OIE_RS20895 or OIE_RS19275)) or OIE_RS16995 or (OIE_RS12580 or OIE_RS18575) or (OIE_RS18580 or OIE_RS12585) or (OIE_RS18585 or OIE_RS12590)

20. L-arabinose transport via proton symport
   L-arabinose [extracellular space] + H+ [extracellular space] <-> L-arabinose [cytosol] + H+ [cytosol]
   Genes: OIE_RS17355

21. L arginine transport in via proton symport
   L-arginine [extracellular space] + H+ [extracellular space] -> L-arginine [cytosol] + H+ [cytosol]

22. Y+Lat2 Utilized Transport
   L-arginine [extracellular space] + Ornithine [cytosol] <-> L-arginine [cytosol] + Ornithine [extracellular space]
   Genes: 1138901.3.1073.peg or 1138901.3.793.peg or 1138901.3.890.peg

23. arsenobetaine transport in via ABC system
   Arsenobetaine [extracellular space] + ATP [cytosol] + H2O [cytosol] -> ADP [cytosol] + Arsenobetaine [cytosol] + H+ [cytosol] + phosphate [cytosol]
   Genes: OIE_RS17545 and OIE_RS17540 and OIE_RS17540

24. Biotin transport via ABC system
   ATP [cytosol] + Biotin [extracellular space] + H2O [cytosol] -> ADP [cytosol] + Biotin [cytosol] + H+ [cytosol] + phosphate [cytosol]
   Genes: 1138901.3.1741_16.peg

25. Calcium transport via proton antiport, irreversible
   calcium(2+) [extracellular space] + H+ [cytosol] -> calcium(2+) [cytosol] + H+ [extracellular space]

26. cadmium transport out via ABC system, EC 3.6.3.3, 3.6.3.46
   ATP [cytosol] + Cadmium [cytosol] + H2O [cytosol] -> ADP [cytosol] + Cadmium [extracellular space] + H+ [cytosol] + phosphate [cytosol]
   Genes: OIE_RS19870 or OIE_RS12725 or OIE_RS06755 or OIE_RS19905 or OIE_RS09265 or OIE_RS19755 or OIE_RS09270 or OIE_RS19915 or OIE_RS09295

27. cadmium transport out via antiport, reversible
   Cadmium [cytosol] + H+ [extracellular space] + potassium [extracellular space] <-> Cadmium [extracellular space] + H+ [cytosol] + potassium [cytosol]
   Genes: OIE_RS07035

28. potassium transport via uniport reversible (facilitated diffusion)
   potassium [extracellular space] <-> potassium [cytosol]

29. potassium proton antiporter irreversible
   H+ [extracellular space] + potassium [cytosol] -> H+ [cytosol] + potassium [extracellular space]
   Genes: OIE_RS10035 or OIE_RS07055

30. Zinc transport out via antiport
   H+ [extracellular space] + potassium [extracellular space] + Zinc [cytosol] <-> H+ [cytosol] + potassium [cytosol] + Zinc [extracellular space]
   Genes: OIE_RS07035

31. zinc transport via ABC system, EC 3.6.3.5
   ATP [cytosol] + H2O [cytosol] + Zinc [extracellular space] -> ADP [cytosol] + H+ [cytosol] + phosphate [cytosol] + Zinc [cytosol]
   Genes: OIE_RS18810 and unknown gene and OIE_RS18815

32. cellobiose transport via PEPPyr PTS
   cellobiose [extracellular space] + Phosphoenolpyruvate [cytosol] -> 6-Phospho-beta-D-glucosyl-(1,4)-D-glucose [cytosol] + Pyruvate [cytosol]
   Genes: ((OIE_RS07295 or OIE_RS20945 or OIE_RS16065) and (OIE_RS10630 or OIE_RS17490 or OIE_RS16070 or OIE_RS16050 or OIE_RS15840 or OIE_RS11835 or OIE_RS11595 or OIE_RS17470 or OIE_RS20935 or OIE_RS07290)) or (OIE_RS16060 or OIE_RS09775 or OIE_RS20955 or OIE_RS07300)

33. L-cysteinylglycine transport via ABC system
   ATP [cytosol] + L-cysteinylglycine [extracellular space] + H2O [cytosol] -> ADP [cytosol] + L-cysteinylglycine [cytosol] + H+ [cytosol] + phosphate [cytosol]
   Genes: (OIE_RS14520 or OIE_RS17055 or OIE_RS15020) or (OIE_RS15030 or OIE_RS14510 or OIE_RS17065) or (OIE_RS15015 or OIE_RS14515 or OIE_RS17060) or (OIE_RS15035 or OIE_RS17080 or OIE_RS14500)

34. choline transport via ABC system
   ATP [cytosol] + Choline [extracellular space] + H2O [cytosol] -> ADP [cytosol] + Choline [cytosol] + H+ [cytosol] + phosphate [cytosol]
   Genes: OIE_RS15555 and OIE_RS15540 and OIE_RS15550 and OIE_RS15545

35. choline transport via proton symport, reversible
   Choline [extracellular space] + H+ [extracellular space] <-> Choline [cytosol] + H+ [cytosol]
   Genes: OIE_RS17200 or OIE_RS18270

36. Choline ABC transport
   ATP [cytosol] + Choline sulfate [extracellular space] + H2O [cytosol] -> ADP [cytosol] + Choline sulfate [cytosol] + H+ [cytosol] + phosphate [cytosol]
   Genes: OIE_RS15555 and OIE_RS15540 and OIE_RS15550 and OIE_RS15545

37. CO2 Transporter via Diffusion
   CO2 [extracellular space] <-> CO2 [cytosol]

38. cobalt transport in/out via permease (no H+)
   Co2+ [cytosol] <-> Co2+ [extracellular space]
   Genes: OIE_RS07425

39. L-carnitine transport via ABC system
   ATP [cytosol] + L-Carnitine [extracellular space] + H2O [cytosol] -> ADP [cytosol] + L-Carnitine [cytosol] + H+ [cytosol] + phosphate [cytosol]
   Genes: OIE_RS15550 and OIE_RS15545 and OIE_RS15540 and OIE_RS15555

40. Crotono-betaine ABC transport
   ATP [cytosol] + crotonobetaine [extracellular space] + H2O [cytosol] -> ADP [cytosol] + crotonobetaine [cytosol] + H+ [cytosol] + phosphate [cytosol]
   Genes: OIE_RS17540 and OIE_RS17540 and OIE_RS17545

41. D-Alanine Transport via Proton Symport
   D-alanine [extracellular space] + H+ [extracellular space] <-> D-alanine [cytosol] + H+ [cytosol]
   Genes: OIE_RS15360 or (unknown gene and OIE_RS15360)

42. Gemcitabine (2,2-difluorodeoxycytidine) Purine nucleoside ABC transporter
   ATP [cytosol] + Gemcitabine [extracellular space] + H2O [cytosol] -> ADP [cytosol] + Gemcitabine [cytosol] + H+ [cytosol] + phosphate [cytosol]

43. 2,2-Difluorodeoxyuridine export
   2,2-Difluorodeoxyuridine [cytosol] -> 2,2-Difluorodeoxyuridine [extracellular space]

44. L-Dopa/Dopamine antiport
   L-dopa [extracellular space] + Dopamine [cytosol] <-> L-dopa [cytosol] + Dopamine [extracellular space]
   Genes: 1138901.3.2003.peg

45. L-Dopa/Dopamine antiport via Na+ and proton
   L-dopa [extracellular space] + Dopamine [cytosol] + H+ [cytosol] + Sodium [extracellular space] <-> L-dopa [cytosol] + Dopamine [extracellular space] + H+ [extracellular space] + Sodium [cytosol]
   Genes: 1138901.3.2004.peg

46. Deoxyribose transport via ABC system
   ATP [cytosol] + 2-deoxy-D-ribose [extracellular space] + H2O [cytosol] -> ADP [cytosol] + 2-deoxy-D-ribose [cytosol] + H+ [cytosol] + phosphate [cytosol]
   Genes: OIE_RS16650 and unknown genes

47. d_Serine transport via proton symport
   H+ [extracellular space] + D-serine [extracellular space] <-> H+ [cytosol] + D-serine [cytosol]
   Genes: OIE_RS15360

48. D-Lactate Transport via Proton Symport
   H+ [extracellular space] + D-lactate [extracellular space] <-> H+ [cytosol] + D-lactate [cytosol]

49. ethanol reversible transport via proton symport
   Ethanol [extracellular space] + H+ [extracellular space] <-> Ethanol [cytosol] + H+ [cytosol]

50. iron (II) transport via ABC system
   ATP [cytosol] + Fe2+ [extracellular space] + H2O [cytosol] -> ADP [cytosol] + Fe2+ [cytosol] + H+ [cytosol] + phosphate [cytosol]
   Genes: OIE_RS17560

51. iron (III) transport via ABC system, EC 3.6.3.30
   ATP [cytosol] + Fe3+ [extracellular space] + H2O [cytosol] -> ADP [cytosol] + Fe3+ [cytosol] + H+ [cytosol] + phosphate [cytosol]

52. Ferrichrome transport via ABC module
   ATP [cytosol] + Ferrichrome [extracellular space] + H2O [cytosol] -> ADP [cytosol] + Ferrichrome [cytosol] + H+ [cytosol] + phosphate [cytosol]
   Genes: OIE_RS15080 and OIE_RS15095 and OIE_RS15090

53. formate transport in via proton symport
   Formate [extracellular space] + H+ [extracellular space] <-> Formate [cytosol] + H+ [cytosol]
   Genes: OIE_RS15225

54. D-fructose transport via PEP:Pyr PTS
   D-Fructose [extracellular space] + Phosphoenolpyruvate [cytosol] -> D-Fructose 1-phosphate [cytosol] + Pyruvate [cytosol]
   Genes: (OIE_RS17605 or OIE_RS08140 or OIE_RS17610 or OIE_RS17630 or OIE_RS17620) and OIE_RS06895 and (OIE_RS17615 or OIE_RS08140 or OIE_RS17605 or OIE_RS17625 or OIE_RS17630 or OIE_RS17620 or OIE_RS17610) and (OIE_RS17630 or OIE_RS17620 or OIE_RS17610 or OIE_RS08140 or OIE_RS17605) and unknown gene

55. Transport of D-Fructose via Uniport
   D-Fructose [extracellular space] <-> D-Fructose [cytosol]

56. Galactitol transport via PEP:Pyr PTS
   galactitol [extracellular space] + Phosphoenolpyruvate [cytosol] -> Galactitol 1-phosphate [cytosol] + Pyruvate [cytosol]
   Genes: OIE_RS06895 and OIE_RS11800 and OIE_RS11795 and OIE_RS11805 and unknown gene

57. D-galactose transport via ABC system, EC 3.6.3.17
   ATP [cytosol] + D-Galactose [extracellular space] + H2O [cytosol] -> ADP [cytosol] + D-Galactose [cytosol] + H+ [cytosol] + phosphate [cytosol]

58. Galactose Transport (Uniport)
   D-Galactose [extracellular space] <-> D-Galactose [cytosol]

59. D-Galactose Transport via Proton Symport
   D-Galactose [extracellular space] + 2 H+ [extracellular space] -> D-Galactose [cytosol] + 2 H+ [cytosol]
   Genes: OIE_RS17355

60. D-glucosamine transport via PEP:Pyr PTS
   D-Glucosamine [extracellular space] + Phosphoenolpyruvate [cytosol] -> D-Glucosamine 6-phosphate [cytosol] + Pyruvate [cytosol]
   Genes: OIE_RS06895 and unknown gene

61. gbbtn[c] ABC transport
   ATP [cytosol] + gamma-butyrobetaine [extracellular space] + H2O [cytosol] -> ADP [cytosol] + gamma-butyrobetaine [cytosol] + H+ [cytosol] + phosphate [cytosol]
   Genes: OIE_RS17540 and OIE_RS17545 and OIE_RS17540

62. D-glucose transport via ABC system, EC 3.6.3.17
   ATP [cytosol] + D-glucose [extracellular space] + H2O [cytosol] -> ADP [cytosol] + D-glucose [cytosol] + H+ [cytosol] + phosphate [cytosol]
   Genes: ((OIE_RS20895 or OIE_RS19275) and (OIE_RS20890 or OIE_RS19265) and (OIE_RS20900 or OIE_RS19270)) or OIE_RS16995

63. D-glucose transport via PEP:Pyr PTS
   D-glucose [extracellular space] + Phosphoenolpyruvate [cytosol] -> D-Glucose 6-phosphate [cytosol] + Pyruvate [cytosol]
   Genes: unknown genes and OIE_RS06895) or ((OIE_RS16485 or OIE_RS11625) and (OIE_RS16485 or OIE_RS11625))

64. L-glutamine transport via ABC system, EC 3.6.3.21
   ATP [cytosol] + L-glutamine [extracellular space] + H2O [cytosol] -> ADP [cytosol] + L-glutamine [cytosol] + H+ [cytosol] + phosphate [cytosol]
   Genes: OIE_RS08285 and unknown gene and OIE_RS12895

65. 4-aminobutyrate/glutamate antiport
   4-Aminobutanoate [cytosol] + L-glutamate [extracellular space] <-> 4-Aminobutanoate [extracellular space] + L-glutamate [cytosol]
   Genes: OIE_RS13800 or OIE_RS15865

66. Glycyl-L-asparagine transport via ABC system
   ATP [cytosol] + Glycyl-L-asparagine [extracellular space] + H2O [cytosol] -> ADP [cytosol] + Glycyl-L-asparagine [cytosol] + H+ [cytosol] + phosphate [cytosol]
   Genes: (OIE_RS15020 or OIE_RS17055 or OIE_RS14520) or (OIE_RS17065 or OIE_RS14510 or OIE_RS15030) or (OIE_RS14515 or OIE_RS15015 or OIE_RS17060) or (OIE_RS15035 or OIE_RS17080 or OIE_RS14500)

67. Glycyl-L-aspartate transport via ABC system
   ATP [cytosol] + Glycyl-L-aspartate [extracellular space] + H2O [cytosol] -> ADP [cytosol] + Glycyl-L-aspartate [cytosol] + H+ [cytosol] + phosphate [cytosol]
   Genes: (OIE_RS15020 or OIE_RS17055 or OIE_RS14520) or (OIE_RS15030 or OIE_RS14510 or OIE_RS17065) or (OIE_RS15015 or OIE_RS14515 or OIE_RS17060) or (OIE_RS14500 or OIE_RS17080 or OIE_RS15035)

68. Glycine betaine transport via ABC system
   ATP [cytosol] + glycine betaine [extracellular space] + H2O [cytosol] -> ADP [cytosol] + glycine betaine [cytosol] + H+ [cytosol] + phosphate [cytosol]
   Genes: (OIE_RS17545 and OIE_RS17540 and OIE_RS17540) or OIE_RS12315 or OIE_RS12310 or OIE_RS17545

69. Gly-Cys ABC transporter
   ATP [cytosol] + Gly-Cys [extracellular space] + H2O [cytosol] -> ADP [cytosol] + Gly-Cys [cytosol] + H+ [cytosol] + phosphate [cytosol]
   Genes: (OIE_RS17055 or OIE_RS14520 or OIE_RS15020) or (OIE_RS17065 or OIE_RS15030 or OIE_RS14510) or (OIE_RS17060 or OIE_RS14515 or OIE_RS15015) or (OIE_RS15035 or OIE_RS14500 or OIE_RS17080)

70. Glycerol Transport via Channel
   Glycerol [cytosol] <-> Glycerol [extracellular space]
   Genes: OIE_RS15180 or OIE_RS16305

71. Glycyl-L-glutamine transport via ABC system
   ATP [cytosol] + Glycyl-L-glutamine [extracellular space] + H2O [cytosol] -> ADP [cytosol] + Glycyl-L-glutamine [cytosol] + H+ [cytosol] + phosphate [cytosol]
   Genes: (OIE_RS15020 or OIE_RS14520 or OIE_RS17055) or (OIE_RS17065 or OIE_RS14510 or OIE_RS15030) or (OIE_RS17060 or OIE_RS15015 or OIE_RS14515) or (OIE_RS15035 or OIE_RS14500 or OIE_RS17080)

72. Glycyl-L-glutamate transport via ABC system
   ATP [cytosol] + Glycyl-L-glutamate [extracellular space] + H2O [cytosol] -> ADP [cytosol] + Glycyl-L-glutamate [cytosol] + H+ [cytosol] + phosphate [cytosol]
   Genes: (OIE_RS14520 or OIE_RS17055 or OIE_RS15020) or (OIE_RS15030 or OIE_RS14510 or OIE_RS17065) or (OIE_RS17060 or OIE_RS14515 or OIE_RS15015) or (OIE_RS14500 or OIE_RS17080 or OIE_RS15035)

73. Transport of Glycylleucine by the Apical Pept1 Amino Acid Transporters
   Glycylleucine [extracellular space] + H+ [extracellular space] -> Glycylleucine [cytosol] + H+ [cytosol]
   Genes: (OIE_RS17055 or OIE_RS14520 or OIE_RS15020) or (OIE_RS17065 or OIE_RS15030 or OIE_RS14510) or (OIE_RS17060 or OIE_RS15015 or OIE_RS14515) or (OIE_RS14500 or OIE_RS17080 or OIE_RS15035)

74. Glycyl-L-methionine transport via ABC system
   ATP [cytosol] + Glycyl-L-methionine [extracellular space] + H2O [cytosol] -> ADP [cytosol] + Glycyl-L-methionine [cytosol] + H+ [cytosol] + phosphate [cytosol]
   Genes: (OIE_RS15020 or OIE_RS17055 or OIE_RS14520) or (OIE_RS14510 or OIE_RS15030 or OIE_RS17065) or (OIE_RS15015 or OIE_RS14515 or OIE_RS17060) or (OIE_RS17080 or OIE_RS14500 or OIE_RS15035)

75. Glycyl-L-phenylalanine transport via ABC system
   ATP [cytosol] + Glycylphenylalanine [extracellular space] + H2O [cytosol] -> ADP [cytosol] + Glycylphenylalanine [cytosol] + H+ [cytosol] + phosphate [cytosol]
   Genes: (OIE_RS14520 or OIE_RS17055 or OIE_RS15020) or (OIE_RS17065 or OIE_RS14510 or OIE_RS15030) or (OIE_RS17060 or OIE_RS14515 or OIE_RS15015) or (OIE_RS17080 or OIE_RS14500 or OIE_RS15035)

76. Glycyl-L-proline transport via ABC system
   ATP [cytosol] + Glycylproline [extracellular space] + H2O [cytosol] -> ADP [cytosol] + Glycylproline [cytosol] + H+ [cytosol] + phosphate [cytosol]
   Genes: (OIE_RS15020 or OIE_RS17055 or OIE_RS14520) or (OIE_RS14510 or OIE_RS15030 or OIE_RS17065) or (OIE_RS17060 or OIE_RS14515 or OIE_RS15015) or (OIE_RS15035 or OIE_RS17080 or OIE_RS14500)

77. Glycyl-L-tyrosine transport via ABC system
   ATP [cytosol] + Glycyl-L-tyrosine [extracellular space] + H2O [cytosol] -> ADP [cytosol] + Glycyl-L-tyrosine [cytosol] + H+ [cytosol] + phosphate [cytosol]
   Genes: (OIE_RS15020 or OIE_RS14520 or OIE_RS17055) or (OIE_RS17065 or OIE_RS14510 or OIE_RS15030) or (OIE_RS17060 or OIE_RS15015 or OIE_RS14515) or (OIE_RS17080 or OIE_RS14500 or OIE_RS15035)

78. Glycine Reversible Transport via Proton Symport
   Glycine [extracellular space] + H+ [extracellular space] <-> Glycine [cytosol] + H+ [cytosol]
   Genes: 1138901.3.1770_7.peg or 1138901.3.803_7.peg

79. H2O Transport via Diffusion
   H2O [extracellular space] <-> H2O [cytosol]

80. Heme transport via ABC system, EC 3.6.3.41
   ATP [cytosol] + H2O [cytosol] + Protoheme [extracellular space] -> ADP [cytosol] + H+ [cytosol] + Protoheme [cytosol] + phosphate [cytosol]

81. Mercury (Hg+2) ABC transporter
   ATP [cytosol] + H2O [cytosol] + Hg2+ [cytosol] -> ADP [cytosol] + H+ [cytosol] + Hg2+ [extracellular space] + phosphate [cytosol]
   Genes: OIE_RS09295 or OIE_RS09270 or OIE_RS19915 or OIE_RS19755 or OIE_RS09265 or OIE_RS06755 or OIE_RS19905 or OIE_RS12725 or OIE_RS19870

82. Transport of L-Histidine by Y+ Transporter
   L-histidine [cytosol] <-> L-histidine [extracellular space]
   Genes: 1138901.3.955_16.peg

83. Hypoxanthine Transport
   Hypoxanthine [extracellular space] <-> Hypoxanthine [cytosol]
   Genes: OIE_RS06725 or OIE_RS16260

84. L-isoleucine reversible transport via proton symport
   H+ [extracellular space] + L-isoleucine [extracellular space] <-> H+ [cytosol] + L-isoleucine [cytosol]
   Genes: OIE_RS09520 or OIE_RS15350

85. Transport of L-Isoleucine  via Sodium Symport
   L-isoleucine [extracellular space] + Sodium [extracellular space] -> L-isoleucine [cytosol] + Sodium [cytosol]
   Genes: 1138901.3.1768_27.peg

86. Lactulose transport via proton symport
   H+ [extracellular space] + Lactulose [extracellular space] <-> H+ [cytosol] + Lactulose [cytosol]

87. Lactose transport via PEP:Pyr PTS, EC 2.8.3.1
   Lactose [extracellular space] + Phosphoenolpyruvate [cytosol] -> Lactose 6-phosphate [cytosol] + Pyruvate [cytosol]
   Genes: OIE_RS15130 or OIE_RS15125 or OIE_RS15130

88. lactose transport via ABC system (import)
   ATP [cytosol] + H2O [cytosol] + Lactose [extracellular space] -> ADP [cytosol] + H+ [cytosol] + Lactose [cytosol] + phosphate [cytosol]
   Genes: unknown gene and OIE_RS11110 and OIE_RS12455

89. L-leucine reversible transport via proton symport
   H+ [extracellular space] + L-leucine [extracellular space] <-> H+ [cytosol] + L-leucine [cytosol]
   Genes: OIE_RS15350 or OIE_RS09520

90. Transport of L-Leucine via Sodium Symport
   L-leucine [extracellular space] + Sodium [extracellular space] -> L-leucine [cytosol] + Sodium [cytosol]
   Genes: 1138901.3.1768_27.peg

91. L-lysine reversible transport via proton symport
   H+ [extracellular space] + L-lysine [extracellular space] <-> H+ [cytosol] + L-lysine [cytosol]
   Genes: 1138901.3.1771_28.peg or 1138901.3.1772_27.peg

92. L-Lactate Reversible Transport via Proton Symport
   H+ [extracellular space] + L-lactate [extracellular space] <-> H+ [cytosol] + L-lactate [cytosol]

93. maltohexaose transport via ABC system
   ATP [cytosol] + H2O [cytosol] + Maltohexaose [extracellular space] -> ADP [cytosol] + H+ [cytosol] + Maltohexaose [cytosol] + phosphate [cytosol]
   Genes: (OIE_RS21230 or OIE_RS18565 or OIE_RS13660) or (OIE_RS17380 or OIE_RS13655) or OIE_RS13665

94. Maltotriose transport via ABC system, EC 3.6.3
   ATP [cytosol] + H2O [cytosol] + maltotriose [extracellular space] -> ADP [cytosol] + H+ [cytosol] + maltotriose [cytosol] + phosphate [cytosol]
   Genes: OIE_RS13665 and (OIE_RS13660 or OIE_RS18565 or OIE_RS21230) and unknown gene and (OIE_RS13655 or OIE_RS17380)

95. maltose transport via ABC system, EC 3.6.3.19
   ATP [cytosol] + H2O [cytosol] + Maltose [extracellular space] -> ADP [cytosol] + H+ [cytosol] + Maltose [cytosol] + phosphate [cytosol]
   Genes: ((OIE_RS19265 or OIE_RS20890) and (OIE_RS20895 or OIE_RS19275) and (OIE_RS20900 or OIE_RS19270)) or OIE_RS16995 or (OIE_RS12455 and OIE_RS11110 and unknown gene) or ((OIE_RS13660 or OIE_RS21230 or OIE_RS18565) and (OIE_RS13655 or OIE_RS17380) and OIE_RS13665)

96. maltose transport via PEP:Pyr PTS
   Maltose [extracellular space] + Phosphoenolpyruvate [cytosol] -> Maltose 6-phosphate [cytosol] + Pyruvate [cytosol]
   Genes: unknown gene and (OIE_RS11625 or OIE_RS16485) and OIE_RS06895 and (OIE_RS11625 or OIE_RS16485)

97. mannotriose transport via ABC transporter
   ATP [cytosol] + H2O [cytosol] + mannotriose (beta-1,4) [extracellular space] -> ADP [cytosol] + H+ [cytosol] + mannotriose (beta-1,4) [cytosol] + phosphate [cytosol]

98. mannose transport via ABC transporter
   ATP [cytosol] + H2O [cytosol] + D-Mannose [extracellular space] -> ADP [cytosol] + H+ [cytosol] + D-Mannose [cytosol] + phosphate [cytosol]

99. D-mannose transport via PEP:Pyr PTS
   D-Mannose [extracellular space] + Phosphoenolpyruvate [cytosol] -> D-Mannose 6-phosphate [cytosol] + Pyruvate [cytosol]
   Genes: (OIE_RS13270 or OIE_RS07495 or OIE_RS16935) or (unknown gene and (OIE_RS07505 or OIE_RS13995 or OIE_RS13255 or OIE_RS16950) and (OIE_RS16940 or OIE_RS07500 or OIE_RS13265) and OIE_RS06895 and (OIE_RS07510 or OIE_RS21820 or OIE_RS16945 or OIE_RS13995 or OIE_RS13260 or OIE_RS07505))

100. L-methionyl-L-alanine transport via ABC system
   ATP [cytosol] + H2O [cytosol] + L-methionyl-L-alanine [extracellular space] -> ADP [cytosol] + H+ [cytosol] + L-methionyl-L-alanine [cytosol] + phosphate [cytosol]
   Genes: (OIE_RS17055 or OIE_RS14520 or OIE_RS15020) or (OIE_RS15030 or OIE_RS14510 or OIE_RS17065) or (OIE_RS15015 or OIE_RS14515 or OIE_RS17060) or (OIE_RS14500 or OIE_RS17080 or OIE_RS15035)

101. D-methionine transport via ABC system
   ATP [cytosol] + H2O [cytosol] + D-Methionine [extracellular space] -> ADP [cytosol] + H+ [cytosol] + D-Methionine [cytosol] + phosphate [cytosol]
   Genes: unknown gene and (OIE_RS10870 or OIE_RS10570) and (OIE_RS10875 or OIE_RS10575)

102. L-methionine S-oxide transport via ABC system
   ATP [cytosol] + H2O [cytosol] + L-Methionine Sulfoxide [extracellular space] -> ADP [cytosol] + H+ [cytosol] + L-Methionine Sulfoxide [cytosol] + phosphate [cytosol]
   Genes: unknown gene and (OIE_RS10875 or OIE_RS10575) and (OIE_RS10870 or OIE_RS10570)

103. L-methionine R-oxide transport via ABC system
   ATP [cytosol] + H2O [cytosol] + L-methionine-R-sulfoxide [extracellular space] -> ADP [cytosol] + H+ [cytosol] + L-methionine-R-sulfoxide [cytosol] + phosphate [cytosol]
   Genes: (OIE_RS10570 or OIE_RS10870) and (OIE_RS10875 or OIE_RS10575) and unknown gene

104. L-methionine transport via ABC system
   ATP [cytosol] + H2O [cytosol] + L-methionine [extracellular space] -> ADP [cytosol] + H+ [cytosol] + L-methionine [cytosol] + phosphate [cytosol]
   Genes: 1138901.3.2375_23.peg or 1138901.3.808_25.peg or 1138901.3.809_24.peg or 1138901.3.810_23.peg or 1138901.3.874_25.peg or 1138901.3.875_24.peg or 1138901.3.876_23.peg

105. Menaquinone Secretion/ Uptake (Menaquinone 8)
   Menaquinone 8 [cytosol] <-> Menaquinone 8 [extracellular space]

106. mannitol transport via PEP:Pyr PTS
   D-Mannitol [extracellular space] + Phosphoenolpyruvate [cytosol] -> D-Mannitol 1-phosphate [cytosol] + Pyruvate [cytosol]
   Genes: (OIE_RS17235 or OIE_RS17260) and (OIE_RS17230 or OIE_RS20115 or OIE_RS16200 or OIE_RS17250 or OIE_RS15990) and (OIE_RS17235 or OIE_RS17260) and OIE_RS06895 and unknown gene

107. manganese transport via ABC system, EC 3.6.3.35
   ATP [cytosol] + H2O [cytosol] + Mn2+ [extracellular space] -> ADP [cytosol] + H+ [cytosol] + Mn2+ [cytosol] + phosphate [cytosol]
   Genes: OIE_RS11260 and OIE_RS11265 and unknown gene and OIE_RS11270

108. manganese transport in via proton symport
   H+ [extracellular space] + Mn2+ [extracellular space] -> H+ [cytosol] + Mn2+ [cytosol]
   Genes: OIE_RS19120 or OIE_RS09600

109. Menaquinone 7 secretion
   Menaquinone 7 [cytosol] -> Menaquinone 7 [extracellular space]

110. Nicotinic acid transport in via ABC transporter
   ATP [cytosol] + H2O [cytosol] + Nicotinate [extracellular space] -> ADP [cytosol] + H+ [cytosol] + Nicotinate [cytosol] + phosphate [cytosol]
   Genes: 1138901.3.2117.peg

111. Sodium Proton Antiporter (H:Na Is 1:1)
   H+ [extracellular space] + Sodium [cytosol] <-> H+ [cytosol] + Sodium [extracellular space]
   Genes: (OIE_RS13745 or OIE_RS12110) or (unknown gene and (OIE_RS13745 or OIE_RS12110))

112. Transport of Ammonium ion, EC 3.2.1.18
   Ammonium [extracellular space] <-> Ammonium [cytosol]

113. O2 transport in via diffusion
   O2 [extracellular space] -> O2 [cytosol]

114. Lead (Pb+2) ABC transporter
   ATP [cytosol] + H2O [cytosol] + Lead [cytosol] -> ADP [cytosol] + H+ [cytosol] + Lead [extracellular space] + phosphate [cytosol]
   Genes: OIE_RS09295 or OIE_RS19915 or OIE_RS09270 or OIE_RS19755 or OIE_RS09265 or OIE_RS12725 or OIE_RS06755 or OIE_RS19905 or OIE_RS19870

115. phosphate transport via ABC system, EC 3.6.3.27
   ATP [cytosol] + H2O [cytosol] + phosphate [extracellular space] -> ADP [cytosol] + H+ [cytosol] + 2 phosphate [cytosol]
   Genes: OIE_RS09725 and OIE_RS09720 and (OIE_RS09715 or OIE_RS09710) and (OIE_RS09225 or OIE_RS09730)

116. Pantothenate transport via ECF transporter
   ATP [cytosol] + H2O [cytosol] + (R)-Pantothenate [extracellular space] -> ADP [cytosol] + H+ [cytosol] + phosphate [cytosol] + (R)-Pantothenate [cytosol]
   Genes: 1138901.3.1313.peg or 1138901.3.759.peg

117. L-proline transport via ABC system
   ATP [cytosol] + H2O [cytosol] + L-proline [extracellular space] -> ADP [cytosol] + H+ [cytosol] + phosphate [cytosol] + L-proline [cytosol]
   Genes: OIE_RS12315 or OIE_RS12310

118. Putrescine-ABC transport, EC 3.6.3.31
   ATP [cytosol] + H2O [cytosol] + Putrescine [extracellular space] -> ADP [cytosol] + H+ [cytosol] + phosphate [cytosol] + Putrescine [cytosol]
   Genes: unknown genes and OIE_RS10310 and OIE_RS10305 and unknown gene and OIE_RS10295 and OIE_RS10300

119. Pyridoxine transport via ECF transporter
   ATP [cytosol] + H2O [cytosol] + Pyridoxine [extracellular space] -> ADP [cytosol] + H+ [cytosol] + phosphate [cytosol] + Pyridoxine [cytosol]
   Genes: 1138901.3.1384_18.peg

120. Ubiquinone-8 uptake via ABC transporter
   ATP [cytosol] + H2O [cytosol] + Ubiquinone-8 [extracellular space] -> ADP [cytosol] + H+ [cytosol] + phosphate [cytosol] + Ubiquinone-8 [cytosol]

121. riboflavin transport in via proton symport reversible
   H+ [extracellular space] + Riboflavin [extracellular space] <-> H+ [cytosol] + Riboflavin [cytosol]
   Genes: OIE_RS12010

122. Riboflavin Transport (ATP Dependent)
   ATP [cytosol] + H2O [cytosol] + Riboflavin [extracellular space] -> ADP [cytosol] + H+ [cytosol] + phosphate [cytosol] + Riboflavin [cytosol]
   Genes: 1138901.3.1071.peg

123. salicin transport via PEP:Pyr PTS
   Phosphoenolpyruvate [cytosol] + Salicin [extracellular space] -> Pyruvate [cytosol] + Salicin 6-phosphate [cytosol]
   Genes: (OIE_RS09575 or OIE_RS10680) and (OIE_RS10680 or OIE_RS09575) and OIE_RS06895 and unknown gene and (OIE_RS10680 or OIE_RS09575)

124. D sorbitol transport via PEPPyr PTS
   Phosphoenolpyruvate [cytosol] + D-glucitol [extracellular space] -> Pyruvate [cytosol] + D-Sorbitol 6-phosphate [cytosol]
   Genes: (OIE_RS17310 or OIE_RS14080) and unknown gene and OIE_RS06895 and OIE_RS14085 and OIE_RS14090

125. L-serine reversible transport via proton symport
   H+ [extracellular space] + L-serine [extracellular space] <-> H+ [cytosol] + L-serine [cytosol]
   Genes: OIE_RS15360

126. Siroheme transport via ABC system
   ATP [cytosol] + H2O [cytosol] + Siroheme [extracellular space] -> ADP [cytosol] + H+ [cytosol] + phosphate [cytosol] + Siroheme [cytosol]

127. sulfate transport in via proton symport
   H+ [extracellular space] + sulfate [extracellular space] <-> H+ [cytosol] + sulfate [cytosol]
   Genes: OIE_RS20580

128. spermidine transport via ABC system, EC 3.6.3.31
   ATP [cytosol] + H2O [cytosol] + Spermidine [extracellular space] -> ADP [cytosol] + H+ [cytosol] + phosphate [cytosol] + Spermidine [cytosol]
   Genes: OIE_RS10300 and unknown gene and OIE_RS10295 and OIE_RS10305 and unknown genes and OIE_RS10310

129. stachyose transport via ABC system (import)
   ATP [cytosol] + H2O [cytosol] + Stachyose [extracellular space] -> ADP [cytosol] + H+ [cytosol] + phosphate [cytosol] + Stachyose [cytosol]

130. succinate transport via proton symport
   H+ [extracellular space] + Succinate [extracellular space] <-> H+ [cytosol] + Succinate [cytosol]

131. sucrose transport via PEP:Pyr PTS, EC 2.7.1.69
   Phosphoenolpyruvate [cytosol] + Sucrose [extracellular space] -> Pyruvate [cytosol] + Sucrose 6-phosphate [cytosol]
   Genes: unknown gene and OIE_RS06895 and (OIE_RS10510 or OIE_RS15940 or OIE_RS19390) and (OIE_RS19390 or OIE_RS10510 or OIE_RS15940)

132. thiamine transport via ABC system
   ATP [cytosol] + H2O [cytosol] + Thiamin [extracellular space] -> ADP [cytosol] + H+ [cytosol] + phosphate [cytosol] + Thiamin [cytosol]
   Genes: 1138901.3.1135_24.peg or 1138901.3.1136_23.peg or 1138901.3.1137_25.peg

133. L-threonine reversible transport via proton symport
   H+ [extracellular space] + L-threonine [extracellular space] <-> H+ [cytosol] + L-threonine [cytosol]

134. trehalose transport via PEP:Pyr PTS, EC 2.7.1.69
   Phosphoenolpyruvate [cytosol] + Trehalose [extracellular space] -> Pyruvate [cytosol] + alpha,alpha-Trehalose 6-phosphate [cytosol]
   Genes: OIE_RS15265 and unknown gene and OIE_RS06895 and OIE_RS15265

135. L-tryptophan reversible transport via proton symport
   H+ [extracellular space] + L-tryptophan [extracellular space] <-> H+ [cytosol] + L-tryptophan [cytosol]

136. Tyramine transport in via proton symport reversible
   H+ [extracellular space] + Tyramine [extracellular space] <-> H+ [cytosol] + Tyramine [cytosol]

137. L-tyrosine reversible transport via proton symport
   H+ [extracellular space] + L-tyrosine [extracellular space] <-> H+ [cytosol] + L-tyrosine [cytosol]
   Genes: 1138901.3.2003.peg

138. uracil transport in via proton symport
   H+ [extracellular space] + uracil [extracellular space] -> H+ [cytosol] + uracil [cytosol]
   Genes: OIE_RS13210

139. L-valine reversible transport via proton symport
   H+ [extracellular space] + L-valine [extracellular space] <-> H+ [cytosol] + L-valine [cytosol]
   Genes: OIE_RS09520 or OIE_RS15350

140. L-Valine Transport in via Sodium Symport
   Sodium [extracellular space] + L-valine [extracellular space] -> Sodium [cytosol] + L-valine [cytosol]
   Genes: 1138901.3.1768_27.peg

141. xanthine transport in via proton symport
   H+ [extracellular space] + Xanthine [extracellular space] -> H+ [cytosol] + Xanthine [cytosol]
   Genes: 1138901.3.1170.peg

142. D-Xylose Reversible Transport
   aldehydo-D-xylose [extracellular space] <-> aldehydo-D-xylose [cytosol]
   Genes: OIE_RS17355

143. Major Facilitator(MFS) TCDB:2.A.1.14.6
   Chloride [extracellular space] <-> Chloride [cytosol]
   Genes: OIE_RS09370

144. 7-Aminoclonazepam transport, reversible, hypothetical reaction
   7-Aminoclonazepam [extracellular space] <-> 7-Aminoclonazepam [cytosol]

145. 7-Amino Nitrozepam transport, reversible, hypothetical reaction
   7-Amino Nitrozepam [extracellular space] <-> 7-Amino Nitrozepam [cytosol]

146. Chloramphenicol transport, reversible, hypothetical reaction
   Chloramphenicol [extracellular space] <-> Chloramphenicol [cytosol]

147. Clonazepam transport, reversible, hypothetical reaction
   Clonazepam [extracellular space] <-> Clonazepam [cytosol]

148. Transport of 1,4-Dihydroxy-2-naphthoate, hypothetical reaction
   1,4-Dihydroxy-2-naphthoate [extracellular space] <-> 1,4-Dihydroxy-2-naphthoate [cytosol]

149. Nitrosochloramphenicol transport, reversible, hypothetical reaction
   Nitrosochloramphenicol [extracellular space] <-> Nitrosochloramphenicol [cytosol]

150. Nitrazepam transport, reversible, hypothetical reaction
   Nitrazepam, Benzalin, Neozepam [extracellular space] <-> Nitrazepam, Benzalin, Neozepam [cytosol]

151. Copper transport via ABC system, EC 3.6.3.4
   ATP [cytosol] + Cu2+ [extracellular space] + H2O [cytosol] -> ADP [cytosol] + Cu2+ [cytosol] + H+ [cytosol] + phosphate [cytosol]
   Genes: OIE_RS19735 or OIE_RS09295 or OIE_RS09270 or OIE_RS19915 or OIE_RS19755 or OIE_RS09265 or OIE_RS19905 or OIE_RS06755 or OIE_RS12725 or OIE_RS19870

152. Copper export via ATPase, EC 3.6.3, 3.6.3.4
   ATP [cytosol] + Cu2+ [cytosol] + H2O [cytosol] -> ADP [cytosol] + Cu2+ [extracellular space] + H+ [cytosol] + phosphate [cytosol]
   Genes: OIE_RS19870 or OIE_RS19905 or OIE_RS12725 or OIE_RS06755 or OIE_RS09265 or OIE_RS19755 or OIE_RS09270 or OIE_RS19915 or OIE_RS09295 or OIE_RS19735

153. Folate Transport by ABCa11
   ATP [cytosol] + Folate [cytosol] + H2O [cytosol] -> ADP [cytosol] + Folate [extracellular space] + H+ [cytosol] + phosphate [cytosol]
   Genes: 1138901.3.1103_25.peg or 1138901.3.1688_27.peg or 1138901.3.1689_27.peg or 1138901.3.1690_26.peg or 1138901.3.2114_25.peg

154. Folate Transport via Proton Symport
   Folate [extracellular space] + H+ [extracellular space] <-> Folate [cytosol] + H+ [cytosol]

155. magnesium transport via ABC system, EC 3.6.3.2
   ATP [cytosol] + H2O [cytosol] + magnesium [extracellular space] -> ADP [cytosol] + H+ [cytosol] + magnesium [cytosol] + phosphate [cytosol]

156. magnesium transport in/out via permease (no H+)
   magnesium [cytosol] <-> magnesium [extracellular space]
   Genes: OIE_RS07425

157. D-ribose transport out via ABC system
   ATP [cytosol] + H2O [cytosol] + D-ribose [cytosol] -> ADP [cytosol] + H+ [cytosol] + phosphate [cytosol] + D-ribose [extracellular space]
   Genes: unknown gene and OIE_RS16650 and unknown genes

158. D-ribose transport via ABC system, EC 3.6.3.17
   ATP [cytosol] + H2O [cytosol] + D-ribose [extracellular space] -> ADP [cytosol] + H+ [cytosol] + phosphate [cytosol] + D-ribose [cytosol]
   Genes: unknown gene and OIE_RS16650 and unknown genes